Alanine and Aspartate Metabolism in an organism or community that the file does not name
Subsystem of iCTH659 (maranasgroup/iCTH669), a genome-scale metabolic model of an organism or community that the file does not name. It holds 5 reactions and 12 genes.
The model file names no subsystems; reactions are grouped by the subsystem or pathway that their identifiers have in BiGG, VMH, KEGG or MetaCyc, so a group may be only a fragment of its pathway.

1. Alanine racemase, EC 5.1.1.1
   L Alanine c -> D Alanine c  (cytosol)
   Genes: GenBank_alanine_racemase_Clo1313_0288 or GenBank_alanine_racemase_domain_protein_Clo1313_1429

2. Aspartyl-tRNA(Asn) amidotransferase, EC 6.3.5.6
   asptrnaasn_c + ATP_c + L Glutamine c + H2O_c -> ADP_c + Asn tRNAAsn c + L Glutamate c + H plus c + Phosphate_c  (cytosol)
   Genes: GenBank_glutamyl__tRNAGln_amidotransferase,_C_subunit_Clo1313_1181 or GenBank_glutamyl__tRNAGln_amidotransferase,_A_subunit_Clo1313_1182 or GenBank_glutamyl__tRNAGln_amidotransferase,_A_subunit_Clo1313_2305 or GenBank_glutamyl__tRNAGln_amidotransferase,_B_subunit_Clo1313_1183 or GenBank_glutamyl__tRNAGln_amidotransferase,_B_subunit_Clo1313_2304 or GenBank_glutamyl__tRNAGln_amidotransferase,_C_subunit_Clo1313_2306

3. Aspartate transaminase, EC 2.6.1.1
   L Glutamate c + Oxaloacetate_c -> 2 Oxoglutarate c + L Aspartate c  (cytosol)
   Genes: GenBank_aminotransferase_class_I_and_II_Clo1313_1467 or GenBank_aminotransferase_class_I_and_II_Clo1313_1657

4. Asparagine synthetase, EC 6.3.1.1, 6.3.5.4
   L Aspartate c + ATP_c + NH3_c -> AMP_c + L Asparagine c + H plus c + PPi_c  (cytosol)
   Genes: GenBank_aspartate/ammonia_ligase_Clo1313_2163 or GenBank_asparagine_synthase_glutamine__hydrolyzing_Clo1313_1681

5. Asparagine synthase (glutamine-hydrolysing), EC 6.3.5.4
   L Aspartate c + ATP_c + L Glutamine c + H2O_c -> AMP_c + L Asparagine c + L Glutamate c + H plus c + PPi_c  (cytosol)
   Genes: GenBank_asparagine_synthase_glutamine__hydrolyzing_Clo1313_1681 or GenBank_aspartate/ammonia_ligase_Clo1313_2163